Clostridium_difficile_BI1_SEED_model (emmamglass/reconstructor): Histidine metabolism
Organism: Clostridioides difficile BI1
14 reactions and 15 genes.
The model file names no subsystems; reactions are grouped by the subsystem or pathway that their identifiers have in BiGG, VMH, KEGG or MetaCyc, so a group may be only a fragment of its pathway.

- 2-Oxoglutarate + L-histidinol-phosphate <-> L-Glutamate + imidazole acetol-phosphate in the cytosol_0. 5-Amino-2-oxopentanoate:2-oxoglutarate aminotransferase (EC 2.6.1.9), encoded by (fig|699034.5.peg.2507 or fig|699034.5.peg.2205) and fig|699034.5.peg.1499.
- L-Glutamate + Formamide -> H2O + N-Formimino-L-glutamate in the cytosol_0. N-Formimino-L-glutamate formiminohydrolase (EC 3.5.3.8), encoded by fig|699034.5.peg.241.
- L-Glutamate + 5-Formiminotetrahydrofolate <-> Tetrahydrofolate + N-Formimino-L-glutamate in the cytosol_0. 5-Formiminotetrahydrofolate:L-glutamate N-formiminotransferase (EC 2.1.2.5), encoded by fig|699034.5.peg.2587.
- ATP + PRPP -> PPi + H+ + Phosphoribosyl-ATP in the cytosol_0. 1 5 phospho D ribosyl ATP diphosphate phospho alpha D ribosyl transferase (EC 2.4.2.17), encoded by unknown gene and fig|699034.5.peg.1497.
- H2O + Phosphoribosyl-ATP -> PPi + 2 H+ + Phosphoribosyl-AMP in the cytosol_0. Phosphoribosyl-ATP pyrophosphohydrolase (EC 3.6.1.31), encoded by fig|699034.5.peg.1504 and fig|699034.5.peg.1504.
- H2O + Phosphoribosyl-AMP <-> phosphoribosylformiminoaicar-phosphate in the cytosol_0. 1-(5-phospho-D-ribosyl)-AMP 1,6-hydrolase (EC 3.5.4.19), encoded by fig|699034.5.peg.1504 and fig|699034.5.peg.1504.
- H+ + phosphoribosylformiminoaicar-phosphate <-> phosphoribulosylformimino-AICAR-phosphate in the cytosol_0. N 5 Phospho D ribosylformimino 5 amino 1 5 phospho D ribosyl 4 imidazolecarboxamide ketol isomerase (EC 5.3.1.16), encoded by fig|699034.5.peg.1502.
- L-Glutamine + phosphoribulosylformimino-AICAR-phosphate -> L-Glutamate + 2 H+ + D-erythro-imidazol-glycerol-phosphate + AICAR in the cytosol_0. Imidazole-glycerol-3-phosphate synthase (EC 2.4.2.-, 4.1.3.-, 4.3.2.10), encoded by unknown gene and fig|699034.5.peg.1503.
- D-erythro-imidazol-glycerol-phosphate -> H2O + imidazole acetol-phosphate in the cytosol_0. D-erythro-1-(Imidazol-4-yl)glycerol 3-phosphate hydro-lyase (EC 4.2.1.19), encoded by fig|699034.5.peg.1500.
- H2O + L-histidinol-phosphate -> Phosphate + L-Histidinol in the cytosol_0. L-Histidinol-phosphate phosphohydrolase (EC 3.1.3.15), encoded by fig|699034.5.peg.724 or fig|699034.5.peg.2195.
- NAD + L-Histidinol <-> NADH + H+ + L-Histidinal in the cytosol_0. L-Histidinol:NAD+ oxidoreductase (EC 1.1.1.23), encoded by fig|699034.5.peg.1607 or fig|699034.5.peg.1607.
- H2O + NAD + L-Histidinal -> NADH + 2 H+ + L-Histidine in the cytosol_0. L-Histidinal:NAD+ oxidoreductase (EC 1.1.1.23), encoded by fig|699034.5.peg.1607 or fig|699034.5.peg.1607.
- H2O + N-Formyl-L-aspartate <-> L-Aspartate + Formate in the cytosol_0. N-Formyl-L-aspartate amidohydrolase (EC 3.5.1.15, 3.5.1.8), encoded by fig|699034.5.peg.1338.
- H2O + NAD + Imidazole acetaldehyde -> NADH + 2 H+ + 4-Imidazoleacetate in the cytosol_0. Imidazole acetaldehyde:NAD+ oxidoreductase (EC 1.2.1.3), encoded by fig|699034.5.peg.2211.